One subsystem of GCA_006742065.1 (dienerlab/2026_strain_course), a genome-scale metabolic model of an organism or community that the file does not name: 7 reactions and 4 genes.

- H+ + 2 Pyruvate => CO2 + ALCTT in the cytosol. pyruvate:pyruvate acetaldehydetransferase (decarboxylating) (EC 2.2.1.6), encoded by AP019716_1_1496 or AP019716_1_1838 or AP019716_1_244 or AP019716_1_644. KEGG R00006; MetaNetX MNXR106335.
- ALCTT + TPP <=> Pyruvate + 2-Hydroxyethyl-ThPP in the cytosol. 2-Acetolactate pyruvate-lyase (carboxylating) (EC 2.2.1.6), encoded by AP019716_1_1496 or AP019716_1_1838 or AP019716_1_244 or AP019716_1_644. KEGG R03050; MetaNetX MNXR107912.
- H+ + Pyruvate + TPP => CO2 + 2-Hydroxyethyl-ThPP in the cytosol. pyruvate:thiamin diphosphate acetaldehydetransferase (decarboxylating) (EC 2.2.1.6), encoded by AP019716_1_1496 or AP019716_1_1838 or AP019716_1_244 or AP019716_1_644. KEGG R00014; MetaNetX MNXR102428.
- 2-Hydroxyethyl-ThPP + 2-Oxobutyrate <=> TPP + 2-Aceto-2-hydroxybutanoate in the cytosol. (S)-2-Aceto-2-hydroxybutanoate pyruvate-lyase (carboxylating) (EC 2.2.1.6), encoded by AP019716_1_1496 or AP019716_1_1838 or AP019716_1_244 or AP019716_1_644.
- TPP + (2S)-2-hydroxy-2-methyl-3-oxobutanoate <=> Pyruvate + 2-Hydroxyethyl-ThPP in the cytosol. (S)-2-Acetolactate pyruvate-lyase (carboxylating) (EC 2.2.1.6), encoded by AP019716_1_1496 or AP019716_1_1838 or AP019716_1_244 or AP019716_1_644.
- H+ + Pyruvate + 2-Oxobutyrate => CO2 + 2-Aceto-2-hydroxybutanoate in the cytosol. pyruvate:2-oxobutanoate acetaldehydetransferase (decarboxylating) (EC 2.2.1.6), encoded by AP019716_1_1496 or AP019716_1_1838 or AP019716_1_244 or AP019716_1_644.
- H+ + 2 Pyruvate => CO2 + (2S)-2-hydroxy-2-methyl-3-oxobutanoate in the cytosol. pyruvate:pyruvate acetaldehydetransferase (decarboxylating) (EC 2.2.1.6), encoded by AP019716_1_1496 or AP019716_1_1838 or AP019716_1_244 or AP019716_1_644.

Genes: AP019716_1_1496, AP019716_1_1838, AP019716_1_244, AP019716_1_644

Subsystem: pyruvate fermentation to (R)-acetoin II